Pathway: Biosynthesis of nucleotide sugars - Listeria monocytogenes F2365 (serotype 4b)
KEGG pathway lmf01250
Organism: Listeria monocytogenes F2365 (serotype 4b) (Prokaryotes > Bacteria > Bacilli > Listeria)
Derived from the reference map by orthology, which does not show that the pathway is active here.
Class: Pathway map

UDP-MurNAc biosynthesis, Fru-6P => UDP-MurNAc (module M00995, complete in this genome)
(1) D-Fructose 6-phosphate => D-Glucosamine 6-phosphate. L-Glutamine + D-Fructose 6-phosphate <=> L-Glutamate + D-Glucosamine 6-phosphate (R00768, EC 2.6.1.16). Catalysed by glutamine---fructose-6-phosphate transaminase (isomerizing): glmS (LMOf2365_0762).
(2) D-Glucosamine 6-phosphate => alpha-D-Glucosamine 1-phosphate. alpha-D-Glucosamine 1-phosphate <=> D-Glucosamine 6-phosphate (R02060, EC 5.4.2.10). Catalysed by phosphoglucosamine mutase: glmM (LMOf2365_2151).
(3) alpha-D-Glucosamine 1-phosphate => N-Acetyl-alpha-D-glucosamine 1-phosphate. Acetyl-CoA + alpha-D-Glucosamine 1-phosphate <=> CoA + N-Acetyl-alpha-D-glucosamine 1-phosphate (R05332, EC 2.3.1.157). Catalysed by bifunctional UDP-N-acetylglucosamine pyrophosphorylase / glucosamine-1-phosphate N-acetyltransferase: LMOf2365_0209.
(4) N-Acetyl-alpha-D-glucosamine 1-phosphate => UDP-N-acetyl-alpha-D-glucosamine. UTP + N-Acetyl-alpha-D-glucosamine 1-phosphate <=> Diphosphate + UDP-N-acetyl-alpha-D-glucosamine (R00416, EC 2.7.7.23). Catalysed by bifunctional UDP-N-acetylglucosamine pyrophosphorylase / glucosamine-1-phosphate N-acetyltransferase: LMOf2365_0209.
(5) UDP-N-acetyl-alpha-D-glucosamine => UDP-N-acetyl-3-(1-carboxyvinyl)-D-glucosamine. Phosphoenolpyruvate + UDP-N-acetyl-alpha-D-glucosamine <=> UDP-N-acetyl-3-(1-carboxyvinyl)-D-glucosamine + Orthophosphate (R00660, EC 2.5.1.7). Catalysed by UDP-N-acetylglucosamine 1-carboxyvinyltransferase: murA-1 (LMOf2365_2499), murA-2 (LMOf2365_2524).
(6) UDP-N-acetyl-3-(1-carboxyvinyl)-D-glucosamine => UDP-N-acetylmuramate. UDP-N-acetylmuramate + NAD+ <=> UDP-N-acetyl-3-(1-carboxyvinyl)-D-glucosamine + NADH + H+ (R03191, EC 1.3.1.98). Catalysed by UDP-N-acetylmuramate dehydrogenase: murB (LMOf2365_1439). Alternatively: UDP-N-acetylmuramate + NADP+ <=> UDP-N-acetyl-3-(1-carboxyvinyl)-D-glucosamine + NADPH + H+ (R03192, EC 1.3.1.98). Catalysed by UDP-N-acetylmuramate dehydrogenase: murB.

UDP-Glc biosynthesis, Glc => UDP-Glc (module M00549, complete in this genome)
(1) alpha-D-Glucose => alpha-D-Glucose 6-phosphate. ATP + alpha-D-Glucose <=> ADP + alpha-D-Glucose 6-phosphate (R01786, EC 2.7.1.2). Catalysed by glucokinase: glcK (LMOf2365_1356).
(2) alpha-D-Glucose 6-phosphate => D-Glucose 1-phosphate. D-Glucose 1-phosphate <=> alpha-D-Glucose 6-phosphate (R00959, EC 5.4.2.2). Catalysed by phosphoglucomutase: LMOf2365_2448.
(3) D-Glucose 1-phosphate => UDP-glucose. UTP + D-Glucose 1-phosphate <=> Diphosphate + UDP-glucose (R00289, EC 2.7.7.9). Catalysed by UTP--glucose-1-phosphate uridylyltransferase: galU (LMOf2365_1099).

GDP-Man biosynthesis, Fru-6P => GDP-Man (module M01000, partly present)
(1) D-Fructose 6-phosphate <=> D-Mannose 6-phosphate. D-Mannose 6-phosphate <=> D-Fructose 6-phosphate (R00772, EC 5.3.1.8). Catalysed by mannose-6-phosphate isomerase: manA (LMOf2365_2143).
(2) D-Mannose 6-phosphate <=> D-Mannose 1-phosphate (R01818, EC 5.4.2.8). Catalysed by phosphomannomutase: LMOf2365_0882.
(3) D-Mannose 1-phosphate => GDP-mannose. Reaction R00885. No gene is listed for this step.

Further reactions
UDP-N-acetyl-alpha-D-glucosamine <=> UDP-N-acetyl-D-mannosamine (R00420, EC 5.1.3.14). Catalysed by UDP-N-acetylglucosamine 2-epimerase (non-hydrolysing): LMOf2365_2510.
UDP-glucose <=> UDP-alpha-D-galactose (R00291, EC 5.1.3.2). Catalysed by UDP-glucose 4-epimerase: galE (LMOf2365_2450).
alpha-D-Glucose 6-phosphate <=> D-Fructose 6-phosphate (R13199, EC 5.3.1.9). Catalysed by glucose-6-phosphate isomerase: pgi (LMOf2365_2338).
D-Fructose => D-Fructose 6-phosphate. ATP + D-Fructose <=> ADP + D-Fructose 6-phosphate (R00760, EC 2.7.1.4). Catalysed by fructokinase: scrK (LMOf2365_0829).

Modules complete in this genome
UDP-Glc biosynthesis, Glc => UDP-Glc (M00549)
UDP-GlcNAc biosynthesis, prokaryotes, Fru-6P => UDP-GlcNAc (M00909)
UDP-MurNAc biosynthesis, Fru-6P => UDP-MurNAc (M00995)
